Pathway: Biosynthesis of secondary metabolites - Flavobacterium columnare (part 2 of 2)
KEGG pathway fco01110
Organism: Flavobacterium columnare (Prokaryotes > Bacteria > Bacteroidota > Flavobacterium)
Projected from a reference pathway through KEGG orthologs, so not all of it need apply to this organism.

## Further reactions
  trans,trans-Farnesyl diphosphate <=> di-trans,poly-cis-Undecaprenyl diphosphate. trans,trans-Farnesyl diphosphate + 8 Isopentenyl diphosphate <=> di-trans,poly-cis-Undecaprenyl diphosphate + 8 Diphosphate (R06447, EC 2.5.1.31). Catalysed by undecaprenyl diphosphate synthase: FCOL_04505.
  trans,trans-Farnesyl diphosphate <=> all-trans-Octaprenyl diphosphate. trans,trans-Farnesyl diphosphate + 5 Isopentenyl diphosphate <=> all-trans-Octaprenyl diphosphate + 5 Diphosphate (R09248, EC 2.5.1.90). Catalysed by octaprenyl-diphosphate synthase: FCOL_03945.
  Acyl-carrier protein + Malonyl-CoA <=> Malonyl-[acyl-carrier protein]. Malonyl-CoA + Acyl-carrier protein <=> CoA + Malonyl-[acyl-carrier protein] (R01626, EC 2.3.1.39). Catalysed by [acyl-carrier-protein] S-malonyltransferase: FCOL_03035.
  Acetyl-CoA <=> Malonyl-CoA. ATP + Acetyl-CoA + HCO3- <=> ADP + Orthophosphate + Malonyl-CoA (R00742, EC 6.4.1.2). Catalysed by acetyl-CoA carboxylase, biotin carboxylase subunit: FCOL_08100; acetyl-CoA carboxylase carboxyl transferase subunit alpha: FCOL_00640; acetyl-CoA carboxylase carboxyl transferase subunit beta: FCOL_04140; acetyl-CoA carboxylase biotin carboxyl carrier protein: FCOL_08105.
  Acetaldehyde <=> Acetate. Acetaldehyde + NAD+ + H2O <=> Acetate + NADH + H+ (R00710, EC 1.2.1.3). Catalysed by aldehyde dehydrogenase (NAD+): FCOL_01395.
  Acetate <=> Acetyl-CoA. ATP + Acetate + CoA <=> AMP + Diphosphate + Acetyl-CoA (R00235, EC 6.2.1.1). Catalysed by acetyl-CoA synthetase: FCOL_02160.
  Propanoyl-CoA + Acetyl-CoA <=> 2-Methylacetoacetyl-CoA. Propanoyl-CoA + Acetyl-CoA <=> CoA + 2-Methylacetoacetyl-CoA (R00927, EC 2.3.1.16). Catalysed by acetyl-CoA acyltransferase: FCOL_05845.
  Malonyl-CoA <=> Dodecanoyl-[acyl-carrier protein]. Malonyl-CoA + Acetyl-CoA <=> Dodecanoyl-[acyl-carrier protein] (R11671). Catalysed by 3-oxoacyl-[acyl-carrier protein] reductase: FCOL_02300, FCOL_11870; [acyl-carrier-protein] S-malonyltransferase: FCOL_03035.
  L-Aspartate <=> Oxaloacetate. L-Aspartate + 2-Oxoglutarate <=> Oxaloacetate + L-Glutamate (R00355, EC 2.6.1.1). Catalysed by aspartate aminotransferase: FCOL_01510, FCOL_03085.
  Oxaloacetate <=> Phosphoenolpyruvate. ATP + Oxaloacetate <=> ADP + Phosphoenolpyruvate + CO2 (R00341, EC 4.1.1.49). Catalysed by phosphoenolpyruvate carboxykinase (ATP): FCOL_09055.
  Pyruvate <=> Phosphoenolpyruvate. ATP + Pyruvate <=> ADP + Phosphoenolpyruvate (R00200, EC 2.7.1.40). Catalysed by pyruvate kinase: FCOL_13330.
  Pyruvate <=> Acetyl-CoA. Pyruvate + CoA + NAD+ <=> Acetyl-CoA + CO2 + NADH + H+ (R00209, EC 1.2.1.104). Catalysed by pyruvate dehydrogenase E1 component subunit alpha: FCOL_10875; pyruvate dehydrogenase E1 component subunit beta: FCOL_04100; dihydrolipoyl dehydrogenase: FCOL_00910, FCOL_01135; pyruvate dehydrogenase E2 component (dihydrolipoyllysine-residue acetyltransferase): FCOL_10870.
  Sinapyl alcohol <=> Syringyl lignin (R03919, EC 1.11.1.21). Catalysed by catalase-peroxidase: FCOL_05765.
  L-Tyrosine <=> 3-(4-Hydroxyphenyl)pyruvate. L-Tyrosine + 2-Oxoglutarate <=> 3-(4-Hydroxyphenyl)pyruvate + L-Glutamate (R00734, EC 2.6.1.1). Catalysed by aspartate aminotransferase: FCOL_01510, FCOL_03085.
  Coniferyl alcohol <=> Guaiacyl lignin (R02596, EC 1.11.1.21). Catalysed by catalase-peroxidase: FCOL_05765.
  4-Coumaryl alcohol <=> p-Hydroxyphenyl lignin (R04007, EC 1.11.1.21). Catalysed by catalase-peroxidase: FCOL_05765.
  Dimethylallyl diphosphate <=> tRNA containing 6-isopentenyladenosine. Dimethylallyl diphosphate + tRNA adenine <=> Diphosphate + tRNA containing 6-isopentenyladenosine (R01122, EC 2.5.1.75). Catalysed by tRNA dimethylallyltransferase: miaA (FCOL_07695).
  L-Valine <=> 3-Methyl-2-oxobutanoic acid. L-Valine + H2O + NAD+ <=> 3-Methyl-2-oxobutanoic acid + Ammonia + NADH + H+ (R01434, EC 1.4.1.9). Catalysed by leucine dehydrogenase: FCOL_00595.
  L-Isoleucine <=> (S)-3-Methyl-2-oxopentanoic acid. L-Isoleucine + NAD+ + H2O <=> (S)-3-Methyl-2-oxopentanoic acid + Ammonia + NADH + H+ (R02196, EC 1.4.1.9). Catalysed by leucine dehydrogenase: FCOL_00595.
  2-Oxoglutarate <=> Succinyl-CoA. 2-Oxoglutarate + CoA + NAD+ <=> Succinyl-CoA + CO2 + NADH + H+ (R08549, EC 1.2.1.105). Catalysed by 2-oxoglutarate dehydrogenase E1 component: sucA (FCOL_09585); dihydrolipoyl dehydrogenase: FCOL_00910, FCOL_01135; 2-oxoglutarate dehydrogenase E2 component (dihydrolipoamide succinyltransferase): FCOL_09580, FCOL_12100.
  N-Acetyl-L-glutamate <=> N-Acetyl-L-glutamate 5-phosphate. ATP + N-Acetyl-L-glutamate <=> ADP + N-Acetyl-L-glutamate 5-phosphate (R02649, EC 2.7.2.8). Catalysed by acetylglutamate kinase: FCOL_08650.
  Links L-2,4-Diaminobutanoate and 1,3-Diaminopropane. L-2,4-Diaminobutanoate <=> 1,3-Diaminopropane + CO2 (R07650, EC 4.1.1.86). Catalysed by L-2,4-diaminobutyrate decarboxylase: FCOL_11195.
  Uroporphyrinogen I <=> Coproporphyrinogen I. Uroporphyrinogen I <=> Coproporphyrinogen I + 4 CO2 (R04972, EC 4.1.1.37). Catalysed by uroporphyrinogen decarboxylase: FCOL_09410.
  Protoporphyrin <=> Magnesium protoporphyrin. ATP + Protoporphyrin + Magnesium cation + H2O <=> ADP + Orthophosphate + Magnesium protoporphyrin + 2 H+ (R03877, EC 6.6.1.1). Catalysed by magnesium chelatase subunit D: FCOL_02395.
  Heme <=> Heme O. Heme + H2O + trans,trans-Farnesyl diphosphate <=> Heme O + Diphosphate (R07411, EC 2.5.1.141). Catalysed by heme o synthase: FCOL_04605.
  Heme O <=> Heme A. Heme O + H2O + 2 Acceptor <=> Heme A + 2 Reduced acceptor (R07412, EC 1.17.99.9). Catalysed by heme a synthase: FCOL_01190.
  3-Phospho-D-glycerate <=> 3-Phospho-D-glyceroyl phosphate. ATP + 3-Phospho-D-glycerate <=> ADP + 3-Phospho-D-glyceroyl phosphate (R01512, EC 2.7.2.3). Catalysed by phosphoglycerate kinase: pgk (FCOL_08870).
  3-Phospho-D-glycerate <=> 3-Phosphonooxypyruvate. 3-Phospho-D-glycerate + NAD+ <=> 3-Phosphonooxypyruvate + NADH + H+ (R01513, EC 1.1.1.95). Catalysed by D-3-phosphoglycerate dehydrogenase / 2-oxoglutarate reductase: FCOL_01470, FCOL_09550, FCOL_11540.
  L-Serine <=> Pyruvate. L-Serine <=> Pyruvate + Ammonia (R00220, EC 4.3.1.17). Catalysed by L-serine dehydratase: FCOL_00960.
  O-Phospho-L-serine <=> 3-Phosphonooxypyruvate. O-Phospho-L-serine + 2-Oxoglutarate <=> 3-Phosphonooxypyruvate + L-Glutamate (R04173, EC 2.6.1.52). Catalysed by phosphoserine aminotransferase: FCOL_01475.
  L-Serine <=> L-Cysteine. L-Serine + Hydrogen sulfide <=> L-Cysteine + H2O (R00891, EC 4.2.1.22). Catalysed by cystathionine beta-synthase: FCOL_00990, FCOL_10485.
  L-Serine <=> L-Cystathionine. L-Serine + L-Homocysteine <=> L-Cystathionine + H2O (R01290, EC 4.2.1.22). Catalysed by cystathionine beta-synthase: FCOL_00990, FCOL_10485.
  L-Cystathionine <=> L-Cysteine. L-Cystathionine + H2O <=> L-Cysteine + Ammonia + 2-Oxobutanoate (R01001, EC 4.4.1.1). Catalysed by cystathionine gamma-lyase: FCOL_13125.
  L-Homocysteine <=> L-Methionine. 5-Methyltetrahydrofolate + L-Homocysteine <=> Tetrahydrofolate + L-Methionine (R00946, EC 2.1.1.13). Catalysed by 5-methyltetrahydrofolate--homocysteine methyltransferase: FCOL_03960, FCOL_03965.
  2-Oxo-5-methylthiopentanoic acid <=> Homomethionine. 2-Oxo-5-methylthiopentanoic acid + L-Amino acid <=> Homomethionine + 2-Oxo acid (R08622, EC 2.6.1.-). Catalysed by branched-chain amino acid aminotransferase: FCOL_00470, FCOL_04865, FCOL_12500.
  2-Phospho-D-glycerate <=> Phosphoenolpyruvate. 2-Phospho-D-glycerate <=> Phosphoenolpyruvate + H2O (R00658, EC 4.2.1.11). Catalysed by enolase 1/2/3: eno (FCOL_10935).
  2-Phospho-D-glycerate <=> 3-Phospho-D-glycerate (R01518, EC 5.4.2.12). Catalysed by 2,3-bisphosphoglycerate-independent phosphoglycerate mutase: FCOL_03305.
  Ammonia <=> L-Glutamine. L-Glutamine + H2O <=> L-Glutamate + Ammonia (R00256, EC 6.3.5.5). Catalysed by carbamoyl-phosphate synthase large subunit: carB; carbamoyl-phosphate synthase small subunit: FCOL_10940.
  L-Proline <=> (S)-1-Pyrroline-5-carboxylate. L-Proline + NAD+ <=> (S)-1-Pyrroline-5-carboxylate + NADH + H+ (R01248, EC 1.5.1.2). Catalysed by pyrroline-5-carboxylate reductase: FCOL_01930.
  L-Proline <=> (S)-1-Pyrroline-5-carboxylate. L-Proline + NADP+ <=> (S)-1-Pyrroline-5-carboxylate + NADPH + H+ (R01251, EC 1.5.1.2). Catalysed by pyrroline-5-carboxylate reductase: FCOL_01930.
  L-Proline <=> (S)-1-Pyrroline-5-carboxylate. L-Proline + Quinone <=> (S)-1-Pyrroline-5-carboxylate + Hydroquinone (R01253, EC 1.5.5.2). Catalysed by proline dehydrogenase: FCOL_00365.
  ATP + Glycerol <=> ADP + sn-Glycerol 3-phosphate (R00847, EC 2.7.1.30). Catalysed by glycerol kinase: FCOL_00395.
  Links D-Glyceraldehyde and D-Glycerate. D-Glyceraldehyde + NAD+ + H2O <=> D-Glycerate + NADH + H+ (R01752, EC 1.2.1.3). Catalysed by aldehyde dehydrogenase (NAD+): FCOL_01395.
  CDP-diacylglycerol <=> Phosphatidylserine. CDP-diacylglycerol + L-Serine <=> CMP + Phosphatidylserine (R01800, EC 2.7.8.8). Catalysed by CDP-diacylglycerol---serine O-phosphatidyltransferase: FCOL_12705.
  Phosphatidylserine <=> Phosphatidylethanolamine. Phosphatidylserine <=> Phosphatidylethanolamine + CO2 (R02055, EC 4.1.1.65). Catalysed by phosphatidylserine decarboxylase: FCOL_01985.
  Phosphatidate <=> CDP-diacylglycerol. CTP + Phosphatidate <=> Diphosphate + CDP-diacylglycerol (R01799, EC 2.7.7.41). Catalysed by phosphatidate cytidylyltransferase: FCOL_01980.
  Phosphatidate <=> 1-Acyl-sn-glycerol 3-phosphate. Phosphatidate + CoA <=> 1-Acyl-sn-glycerol 3-phosphate + Acyl-CoA (R02241, EC 2.3.1.51). Catalysed by 1-acyl-sn-glycerol-3-phosphate acyltransferase: FCOL_09465, FCOL_09960.
  1,2-Diacyl-sn-glycerol <=> Phosphatidate. ATP + 1,2-Diacyl-sn-glycerol <=> ADP + Phosphatidate (R02240, EC 2.7.1.107). Catalysed by diacylglycerol kinase (ATP): FCOL_02675.
  ADP <=> ATP. ATP + NDP <=> ADP + Nucleoside triphosphate (R00331, EC 2.7.4.6). Catalysed by nucleoside-diphosphate kinase: FCOL_07320.
  L-Ornithine <=> L-Glutamate 5-semialdehyde. L-Ornithine + 2-Oxoglutarate <=> L-Glutamate 5-semialdehyde + L-Glutamate (R00667, EC 2.6.1.13). Catalysed by ornithine--oxo-acid transaminase: FCOL_07215.
  N-Acetyl-L-glutamate 5-semialdehyde <=> N-Acetyl-L-glutamate 5-phosphate. N-Acetyl-L-glutamate 5-semialdehyde + Orthophosphate + NADP+ <=> N-Acetyl-L-glutamate 5-phosphate + NADPH + H+ (R03443, EC 1.2.1.38). Catalysed by N-acetyl-gamma-glutamyl-phosphate reductase: argC (FCOL_08665).
  sn-Glycerol 3-phosphate <=> Glycerone phosphate. sn-Glycerol 3-phosphate + NAD+ <=> Glycerone phosphate + NADH + H+ (R00842, EC 1.1.1.94). Catalysed by glycerol-3-phosphate dehydrogenase (NAD(P)+): FCOL_13000.
  sn-Glycerol 3-phosphate <=> Glycerone phosphate. sn-Glycerol 3-phosphate + NADP+ <=> Glycerone phosphate + NADPH + H+ (R00844, EC 1.1.1.94). Catalysed by glycerol-3-phosphate dehydrogenase (NAD(P)+): FCOL_13000.
  sn-Glycerol 3-phosphate <=> Glycerone phosphate. sn-Glycerol 3-phosphate + FAD <=> Glycerone phosphate + FADH2 (R00848, EC 1.1.5.3). Catalysed by glycerol-3-phosphate dehydrogenase: FCOL_00400.
  D-Ribulose 5-phosphate <=> D-Xylulose 5-phosphate (R01529, EC 5.1.3.1). Catalysed by ribulose-phosphate 3-epimerase: FCOL_01665.
  2-Polyprenyl-6-methoxy-1,4-benzoquinone <=> 2-Polyprenyl-3-methyl-6-methoxy-1,4-benzoquinone. 2-Polyprenyl-6-methoxy-1,4-benzoquinone + S-Adenosyl-L-methionine <=> 2-Polyprenyl-3-methyl-6-methoxy-1,4-benzoquinone + S-Adenosyl-L-homocysteine (R08774). Catalysed by demethylmenaquinone methyltransferase / 2-methoxy-6-polyprenyl-1,4-benzoquinol methylase: FCOL_04115.
  D-Fructose 6-phosphate <=> D-Fructose 1,6-bisphosphate. ATP + D-Fructose 6-phosphate <=> ADP + D-Fructose 1,6-bisphosphate (R00756, EC 2.7.1.11). Catalysed by 6-phosphofructokinase 1: FCOL_06665.
  D-Fructose 1,6-bisphosphate <=> Glycerone phosphate + D-Glyceraldehyde 3-phosphate (R01068, EC 4.1.2.13). Catalysed by fructose-bisphosphate aldolase, class II: FCOL_04135.
  D-Glyceraldehyde 3-phosphate <=> Glycerone phosphate (R01015, EC 5.3.1.1). Catalysed by triosephosphate isomerase (TIM): tpiA (FCOL_07535).
  D-Glyceraldehyde 3-phosphate <=> 3-Phospho-D-glyceroyl phosphate. D-Glyceraldehyde 3-phosphate + Orthophosphate + NAD+ <=> 3-Phospho-D-glyceroyl phosphate + NADH + H+ (R01061, EC 1.2.1.12). Catalysed by glyceraldehyde 3-phosphate dehydrogenase (phosphorylating): FCOL_01080, FCOL_04715, FCOL_06660.
  D-Glyceraldehyde 3-phosphate + D-Fructose 6-phosphate <=> D-Erythrose 4-phosphate + D-Xylulose 5-phosphate. D-Fructose 6-phosphate + D-Glyceraldehyde 3-phosphate <=> D-Erythrose 4-phosphate + D-Xylulose 5-phosphate (R01067, EC 2.2.1.1). Catalysed by transketolase: FCOL_00615, FCOL_00620.
  D-Glyceraldehyde 3-phosphate + Sedoheptulose 7-phosphate <=> D-Xylulose 5-phosphate + D-Ribose 5-phosphate. Sedoheptulose 7-phosphate + D-Glyceraldehyde 3-phosphate <=> D-Ribose 5-phosphate + D-Xylulose 5-phosphate (R01641, EC 2.2.1.1). Catalysed by transketolase: FCOL_00615, FCOL_00620.
  D-Ribose 5-phosphate <=> 5-Phospho-alpha-D-ribose 1-diphosphate. ATP + D-Ribose 5-phosphate <=> AMP + 5-Phospho-alpha-D-ribose 1-diphosphate (R01049, EC 2.7.6.1). Catalysed by ribose-phosphate pyrophosphokinase: FCOL_10045, FCOL_12980.
  D-Ribose 5-phosphate <=> D-Ribulose 5-phosphate (R01056, EC 5.3.1.6). Catalysed by ribose 5-phosphate isomerase B: FCOL_08740.
  D-Fructose 6-phosphate <=> D-Fructose 1,6-bisphosphate. D-Fructose 1,6-bisphosphate + H2O <=> D-Fructose 6-phosphate + Orthophosphate (R00762, EC 3.1.3.11). Catalysed by fructose-1,6-bisphosphatase I: FCOL_04350.
  2-Oxoadipate <=> Glutaryl-CoA. 2-Oxoadipate + CoA + NAD+ <=> Glutaryl-CoA + CO2 + NADH + H+ (R01933, EC 1.2.1.-). Catalysed by dihydrolipoyl dehydrogenase: FCOL_00910, FCOL_01135; 2-oxoglutarate dehydrogenase E2 component (dihydrolipoamide succinyltransferase): FCOL_09580, FCOL_12100.
  Glutaryl-CoA <=> Crotonoyl-CoA. Glutaryl-CoA + Electron-transferring flavoprotein <=> Crotonoyl-CoA + Reduced electron-transferring flavoprotein + CO2 (R02488, EC 1.3.8.6). Catalysed by glutaryl-CoA dehydrogenase: FCOL_10065.
  Indole <=> L-Tryptophan. L-Serine + Indole <=> L-Tryptophan + H2O (R00674, EC 4.2.1.20). Catalysed by tryptophan synthase alpha chain: trpA; tryptophan synthase beta chain: FCOL_01025.
  L-Arginine <=> Urea + L-Ornithine. L-Arginine + H2O <=> L-Ornithine + Urea (R00551, EC 3.5.3.1). Catalysed by arginase: FCOL_03585.
  L-Arginine <=> Agmatine. L-Arginine <=> Agmatine + CO2 (R00566, EC 4.1.1.19). Catalysed by arginine decarboxylase: FCOL_00355.
  Agmatine <=> Putrescine. Agmatine + H2O <=> Putrescine + Urea (R01157, EC 3.5.3.11). Catalysed by agmatinase: FCOL_03440.
  Isocitrate <=> Oxalosuccinate. Isocitrate + NADP+ <=> Oxalosuccinate + NADPH + H+ (R01899, EC 1.1.1.42). Catalysed by isocitrate dehydrogenase: FCOL_12465.
  Oxalosuccinate <=> 2-Oxoglutarate. Oxalosuccinate <=> 2-Oxoglutarate + CO2 (R00268, EC 1.1.1.42). Catalysed by isocitrate dehydrogenase: FCOL_12465.
  (S)-Malate <=> Oxaloacetate. (S)-Malate + Quinone <=> Oxaloacetate + Hydroquinone (R00361, EC 1.1.5.4). Catalysed by malate dehydrogenase (quinone): FCOL_06155.
  (S)-Malate <=> Fumarate. (S)-Malate <=> Fumarate + H2O (R01082, EC 4.2.1.2). Catalysed by fumarate hydratase, class I: FCOL_08285.
  D-Glucose 1-phosphate <=> alpha-D-Glucose 6-phosphate (R00959, EC 5.4.2.2). Catalysed by phosphoglucomutase: FCOL_04925.
  alpha-D-Glucose 6-phosphate <=> beta-D-Glucose 6-phosphate (R02739, EC 5.3.1.9). Catalysed by glucose-6-phosphate isomerase: pgi (FCOL_09980).
  alpha-D-Glucose 6-phosphate <=> beta-D-Fructose 6-phosphate (R02740, EC 5.3.1.9). Catalysed by glucose-6-phosphate isomerase: pgi.
  alpha-D-Glucose 6-phosphate <=> D-Fructose 6-phosphate (R13199, EC 5.3.1.9). Catalysed by glucose-6-phosphate isomerase: pgi.
  D-Glucose 1-phosphate <=> D-Glucose 6-phosphate (R08639, EC 5.4.2.2). Catalysed by phosphoglucomutase: FCOL_04925.
  D-Glucose 6-phosphate <=> D-Fructose 6-phosphate (R00771, EC 5.3.1.9). Catalysed by glucose-6-phosphate isomerase: pgi.
  Succinate <=> Succinyl-CoA. ATP + Succinate + CoA <=> ADP + Orthophosphate + Succinyl-CoA (R00405, EC 6.2.1.5). Catalysed by succinyl-CoA synthetase alpha subunit: FCOL_00280; succinyl-CoA synthetase beta subunit: sucC (FCOL_00945).
  Succinate <=> Fumarate. Quinone + Succinate <=> Hydroquinone + Fumarate (R02164, EC 1.3.5.1). Catalysed by succinate dehydrogenase flavoprotein subunit: sdhA (FCOL_09145); succinate dehydrogenase iron-sulfur subunit: FCOL_09150; succinate dehydrogenase cytochrome b subunit: FCOL_09140.
  L-Threonine <=> Glycine. L-Threonine <=> Glycine + Acetaldehyde (R00751, EC 4.1.2.48). Catalysed by threonine aldolase: FCOL_01915.
  Links Echinenone and 3'-Hydroxyechinenone. Echinenone + 2 Reduced ferredoxin + H+ + Oxygen <=> 3'-Hydroxyechinenone + 2 Oxidized ferredoxin + H2O (R07561, EC 1.14.15.24). Catalysed by beta-carotene 3-hydroxylase: FCOL_07415.
  Links 3'-Hydroxyechinenone and Adonixanthin. 3'-Hydroxyechinenone + 2 Reduced ferredoxin + H+ + Oxygen <=> Adonixanthin + 2 Oxidized ferredoxin + H2O (R07569, EC 1.14.15.24). Catalysed by beta-carotene 3-hydroxylase: FCOL_07415.
  Echinenone <=> 3-Hydroxyechinenone. Echinenone + 2 Reduced ferredoxin + H+ + Oxygen <=> 3-Hydroxyechinenone + 2 Oxidized ferredoxin + H2O (R07562, EC 1.14.15.24). Catalysed by beta-carotene 3-hydroxylase: FCOL_07415.
  3-Hydroxyechinenone <=> Adonixanthin. 3-Hydroxyechinenone + 2 Reduced ferredoxin + H+ + Oxygen <=> Adonixanthin + 2 Oxidized ferredoxin + H2O (R07570, EC 1.14.15.24). Catalysed by beta-carotene 3-hydroxylase: FCOL_07415.
  Penicillin <=> 6-Aminopenicillanate. Penicillin + H2O <=> Carboxylate + 6-Aminopenicillanate (R02170, EC 3.5.1.11). Catalysed by penicillin G amidase: FCOL_03445.
  Fe-coproporphyrin III <=> Coproporphyrin III. Fe-coproporphyrin III + 2 H+ <=> Coproporphyrin III + Fe2+ (R11329, EC 4.99.1.9). Catalysed by protoporphyrin/coproporphyrin ferrochelatase: FCOL_09435.
  Aminofructose 6-phosphate <=> Iminoerythrose 4-phosphate. Aminofructose 6-phosphate + D-Ribose 5-phosphate <=> Iminoerythrose 4-phosphate + Sedoheptulose 7-phosphate (R06590, EC 2.2.1.1). Catalysed by transketolase: FCOL_00615, FCOL_00620.
  AMP <=> ADP. ATP + AMP <=> 2 ADP (R00127, EC 2.7.4.3). Catalysed by adenylate kinase: FCOL_11295.
  IMP <=> 1-(5'-Phosphoribosyl)-5-formamido-4-imidazolecarboxamide. IMP + H2O <=> 1-(5'-Phosphoribosyl)-5-formamido-4-imidazolecarboxamide (R01127, EC 3.5.4.10). Catalysed by phosphoribosylaminoimidazolecarboxamide formyltransferase / IMP cyclohydrolase: purH (FCOL_04150).
  IMP <=> Xanthosine 5'-phosphate. IMP + NAD+ + H2O <=> Xanthosine 5'-phosphate + NADH + H+ (R01130, EC 1.1.1.205). Catalysed by IMP dehydrogenase: FCOL_01905.
  Xanthosine 5'-phosphate <=> Xanthine. Xanthosine 5'-phosphate + Diphosphate <=> Xanthine + 5-Phospho-alpha-D-ribose 1-diphosphate (R02142, EC 2.4.2.8). Catalysed by hypoxanthine phosphoribosyltransferase: FCOL_11300.
  Xanthosine 5'-phosphate <=> Xanthosine. Xanthosine 5'-phosphate + H2O <=> Xanthosine + Orthophosphate (R02719, EC 3.1.3.5). Catalysed by 5'-nucleotidase: FCOL_07120; 5'/3'-nucleotidase: surE (FCOL_04255).
  Xanthosine <=> Xanthine. Xanthosine + Orthophosphate <=> Xanthine + alpha-D-Ribose 1-phosphate (R02297, EC 2.4.2.1). Catalysed by purine-nucleoside phosphorylase: FCOL_01090.
  L-Asparagine <=> L-Aspartate. L-Asparagine + H2O <=> L-Aspartate + Ammonia (R00485, EC 3.5.1.1). Catalysed by L-asparaginase: FCOL_05250, FCOL_13525.
  L-Asparagine <=> L-Aspartate. ATP + L-Aspartate + L-Glutamine + H2O <=> AMP + Diphosphate + L-Asparagine + L-Glutamate (R00578, EC 6.3.5.4). Catalysed by asparagine synthase (glutamine-hydrolysing): asnB (FCOL_06840).
  N-Acetylornithine <=> L-Ornithine. N-Acetylornithine + H2O <=> Acetate + L-Ornithine (R00669, EC 3.5.1.16). Catalysed by acetylornithine deacetylase: FCOL_08645.
  5-Phosphoribosylamine <=> 5-Phospho-alpha-D-ribose 1-diphosphate. 5-Phosphoribosylamine + Diphosphate + L-Glutamate <=> L-Glutamine + 5-Phospho-alpha-D-ribose 1-diphosphate + H2O (R01072, EC 2.4.2.14). Catalysed by amidophosphoribosyltransferase: FCOL_13080.
  L-Leucine <=> 4-Methyl-2-oxopentanoate. L-Leucine + H2O + NAD+ <=> 4-Methyl-2-oxopentanoate + Ammonia + NADH + H+ (R01088, EC 1.4.1.9). Catalysed by leucine dehydrogenase: FCOL_00595.
  L-Leucine <=> 4-Methyl-2-oxopentanoate. L-Leucine + 2-Oxoglutarate <=> 4-Methyl-2-oxopentanoate + L-Glutamate (R01090, EC 2.6.1.42). Catalysed by branched-chain amino acid aminotransferase: FCOL_00470, FCOL_04865, FCOL_12500.
  Butanoyl-CoA <=> Crotonoyl-CoA. Butanoyl-CoA + NAD+ <=> Crotonoyl-CoA + NADH + H+ (R01171, EC 1.3.1.44). Catalysed by enoyl-[acyl-carrier protein] reductase / trans-2-enoyl-CoA reductase (NAD+): FCOL_07075.
  N-Acetylornithine <=> N-Acetyl-L-glutamate 5-semialdehyde. N-Acetylornithine + 2-Oxoglutarate <=> N-Acetyl-L-glutamate 5-semialdehyde + L-Glutamate (R02283, EC 2.6.1.11). Catalysed by acetylornithine/N-succinyldiaminopimelate aminotransferase: FCOL_01580, FCOL_08660.
  (S)-3-Hydroxybutanoyl-CoA <=> Crotonoyl-CoA. (S)-3-Hydroxybutanoyl-CoA <=> Crotonoyl-CoA + H2O (R03026, EC 4.2.1.150). Catalysed by short-chain-enoyl-CoA hydratase: FCOL_09450.
  5-Phosphoribosylamine <=> 5'-Phosphoribosylglycinamide. ATP + 5-Phosphoribosylamine + Glycine <=> ADP + Orthophosphate + 5'-Phosphoribosylglycinamide (R04144, EC 6.3.4.13). Catalysed by phosphoribosylamine---glycine ligase: FCOL_08225.
  5'-Phosphoribosylglycinamide <=> 5'-Phosphoribosyl-N-formylglycinamide. 10-Formyltetrahydrofolate + 5'-Phosphoribosylglycinamide <=> Tetrahydrofolate + 5'-Phosphoribosyl-N-formylglycinamide (R04325, EC 2.1.2.2). Catalysed by phosphoribosylglycinamide formyltransferase 1: FCOL_13190.
  5'-Phosphoribosyl-N-formylglycinamide <=> 2-(Formamido)-N1-(5'-phosphoribosyl)acetamidine. ATP + 5'-Phosphoribosyl-N-formylglycinamide + L-Glutamine + H2O <=> ADP + Orthophosphate + 2-(Formamido)-N1-(5'-phosphoribosyl)acetamidine + L-Glutamate (R04463, EC 6.3.5.3). Catalysed by phosphoribosylformylglycinamidine synthase: FCOL_06550.
  2-(Formamido)-N1-(5'-phosphoribosyl)acetamidine <=> Aminoimidazole ribotide. ATP + 2-(Formamido)-N1-(5'-phosphoribosyl)acetamidine <=> ADP + Orthophosphate + Aminoimidazole ribotide (R04208, EC 6.3.3.1). Catalysed by phosphoribosylformylglycinamidine cyclo-ligase: FCOL_00490.
  Aminoimidazole ribotide <=> 5-Carboxyamino-1-(5-phospho-D-ribosyl)imidazole. ATP + Aminoimidazole ribotide + HCO3- <=> ADP + Orthophosphate + 5-Carboxyamino-1-(5-phospho-D-ribosyl)imidazole (R07404, EC 6.3.4.18). Catalysed by 5-(carboxyamino)imidazole ribonucleotide synthase: FCOL_11305.
  5-Carboxyamino-1-(5-phospho-D-ribosyl)imidazole <=> 1-(5-Phospho-D-ribosyl)-5-amino-4-imidazolecarboxylate (R07405, EC 5.4.99.18). Catalysed by 5-(carboxyamino)imidazole ribonucleotide mutase: FCOL_11320.
  1-(5-Phospho-D-ribosyl)-5-amino-4-imidazolecarboxylate <=> 1-(5'-Phosphoribosyl)-5-amino-4-(N-succinocarboxamide)-imidazole. ATP + 1-(5-Phospho-D-ribosyl)-5-amino-4-imidazolecarboxylate + L-Aspartate <=> ADP + Orthophosphate + 1-(5'-Phosphoribosyl)-5-amino-4-(N-succinocarboxamide)-imidazole (R04591, EC 6.3.2.6). Catalysed by phosphoribosylaminoimidazole-succinocarboxamide synthase: FCOL_07775, FCOL_11405.
  1-(5'-Phosphoribosyl)-5-amino-4-(N-succinocarboxamide)-imidazole <=> 1-(5'-Phosphoribosyl)-5-amino-4-imidazolecarboxamide. 1-(5'-Phosphoribosyl)-5-amino-4-(N-succinocarboxamide)-imidazole <=> Fumarate + 1-(5'-Phosphoribosyl)-5-amino-4-imidazolecarboxamide (R04559, EC 4.3.2.2). Catalysed by adenylosuccinate lyase: FCOL_00830.
  1-(5'-Phosphoribosyl)-5-amino-4-imidazolecarboxamide <=> 1-(5'-Phosphoribosyl)-5-formamido-4-imidazolecarboxamide. 10-Formyltetrahydrofolate + 1-(5'-Phosphoribosyl)-5-amino-4-imidazolecarboxamide <=> Tetrahydrofolate + 1-(5'-Phosphoribosyl)-5-formamido-4-imidazolecarboxamide (R04560, EC 2.1.2.3). Catalysed by phosphoribosylaminoimidazolecarboxamide formyltransferase / IMP cyclohydrolase: purH.
  2-Octaprenyl-6-methoxy-1,4-benzoquinone <=> 2-Octaprenyl-3-methyl-6-methoxy-1,4-benzoquinone. 2-Octaprenyl-6-methoxy-1,4-benzoquinone + S-Adenosyl-L-methionine <=> 2-Octaprenyl-3-methyl-6-methoxy-1,4-benzoquinone + S-Adenosyl-L-homocysteine (R04990). Catalysed by demethylmenaquinone methyltransferase / 2-methoxy-6-polyprenyl-1,4-benzoquinol methylase: FCOL_04115.
  (S)-3-Methyl-2-oxopentanoic acid + Enzyme N6-(lipoyl)lysine <=> [Dihydrolipoyllysine-residue (2-methylpropanoyl)transferase] S-(2-methylbutanoyl)dihydrolipoyllysine + CO2 (R04225, EC 1.2.4.4). Catalysed by 2-oxoisovalerate dehydrogenase E1 component: FCOL_01750.
  Prephytoene diphosphate <=> all-trans-Phytoene + Diphosphate (R07270, EC 2.5.1.32). Catalysed by 15-cis-phytoene synthase: FCOL_07420.
  Enzyme N6-(dihydrolipoyl)lysine + NAD+ <=> Enzyme N6-(lipoyl)lysine + NADH + H+ (R07618, EC 1.8.1.4). Catalysed by dihydrolipoyl dehydrogenase: FCOL_00910, FCOL_01135.

## Modules complete in this genome
  Tryptophan biosynthesis, chorismate => tryptophan (M00023)
  C10-C20 isoprenoid biosynthesis, bacteria (M00364)
  Heme biosynthesis, plants and bacteria, glutamate => heme (M00121)
  Lycopene biosynthesis, geranylgeranyl-PP => lycopene (M00097)
  dTDP-L-Rha biosynthesis, Glc-1P => dTDP-L-Rha (M00793)

## Related pathways
  Glycolysis / Gluconeogenesis; Citrate cycle (TCA cycle); Pentose phosphate pathway; Ascorbate and aldarate metabolism; Ubiquinone and other terpenoid-quinone biosynthesis; Arginine biosynthesis; Purine metabolism; Alanine, aspartate and glutamate metabolism; Glycine, serine and threonine metabolism; Monobactam biosynthesis; Cysteine and methionine metabolism; Valine, leucine and isoleucine degradation; Valine, leucine and isoleucine biosynthesis; Lysine biosynthesis; Histidine metabolism; Tryptophan metabolism; Phenylalanine, tyrosine and tryptophan biosynthesis; Cyanoamino acid metabolism; Starch and sucrose metabolism; Streptomycin biosynthesis; Polyketide sugar unit biosynthesis; Acarbose and validamycin biosynthesis; Glycerophospholipid metabolism; alpha-Linolenic acid metabolism; Glyoxylate and dicarboxylate metabolism; Butanoate metabolism; Riboflavin metabolism; Pantothenate and CoA biosynthesis; Porphyrin metabolism; Terpenoid backbone biosynthesis; Carotenoid biosynthesis
